One subsystem of Genome-scale model of Yarrowia lipolytica W29 (yhong075-sketch/iyali26_gem), a genome-scale metabolic model of Yarrowia lipolytica: 5 reactions and 10 genes.

1. 2-phenylacetamide amidohydrolase, EC 3.5.1.4
   H2O + 2 → ammonium + Phenylacetic_acid  (cytoplasm)
   Genes: YALI1_E41276g [YALI1E41276g] or YALI1_F21875g [YALI1F21875g]

2. Phenethylamine:oxygen oxidoreductase (deaminating), EC 1.4.3.-
   H2O + oxygen + Phenethylamine ⇌ ammonium + hydrogen peroxide + phenylacetaldehyde  (cytoplasm)
   Genes: YALI1_C25512g [YALI1C25512g] or YALI1_C31510g [YALI1C31510g]

3. Phenylacetaldehyde:NAD+ oxidoreductase, EC 1.2.1.19, 1.2.1.3, 1.2.1.5, 1.2.1.39
   H2O + NAD + phenylacetaldehyde → 2 H+_p+1 + NADH + Phenylacetic acid  (cytoplasm)
   Genes: YALI1_D10197g [YALI1D10197g] or YALI1_F06858g [YALI1F06858g]

4. phenylpyruvate decarboxylase, EC 4.1.1.43, 2.2.1.6
   H+_p+1 + keto-phenylpyruvate → CO2 + phenylacetaldehyde  (cytoplasm)
   Genes: YALI1_D12832g [YALI1D12832g] or YALI1_C00293g [YALI1C00293g] or YALI1_D08884g [YALI1D08884g]

5. NO NAME
   H+_p+1 + oxygen + NADH + Phenylacetic acid → H2O + NAD + 2-Hydroxyphenylacetate  (cytoplasm)
   Genes: YALI1_F05415g [YALI1F05415g]

Subsystem: Phenylalanine metabolism